Pathway: Propanoate metabolism - Tateyamaria sp. SN6-1
KEGG pathway taty00640
Organism: Tateyamaria sp. SN6-1 (Prokaryotes > Bacteria > Alphaproteobacteria > Tateyamaria)
Genes are placed on KEGG's reference pathway by orthology. The organism may not use every step.
Only part of this genome's gene assignments is listed here.
Class: Metabolism > Carbohydrate metabolism

Reactions:
  (R)-Methylmalonyl-CoA <=> Succinyl-CoA (R00833, EC 5.4.99.2). Catalysed by methylmalonyl-CoA mutase: scpA (ACERHN_02680).
  Propanoyl phosphate <=> Propanoyl-CoA. Propanoyl-CoA + Orthophosphate <=> Propanoyl phosphate + CoA (R00921, EC 2.3.1.8). Catalysed by phosphate acetyltransferase: ACERHN_08150.
  Enzyme N6-(dihydrolipoyl)lysine => Enzyme N6-(lipoyl)lysine. Enzyme N6-(dihydrolipoyl)lysine + NAD+ <=> Enzyme N6-(lipoyl)lysine + NADH + H+ (R07618, EC 1.8.1.4). Catalysed by dihydrolipoyl dehydrogenase: lpdA (ACERHN_04725), lpdA (ACERHN_17305).
  Propanoate <=> Propanoyl phosphate. ATP + Propanoate <=> ADP + Propanoyl phosphate (R01353, EC 2.7.2.1). Catalysed by acetate kinase: ACERHN_08155.
  Propenoyl-CoA => Propanoyl-CoA. Propanoyl-CoA + NADP+ <=> Propenoyl-CoA + NADPH + H+ (R00919, EC 1.3.1.-). Catalysed by acrylyl-CoA reductase (NADPH): acuI (ACERHN_18720).
  Acetyl-CoA => Malonyl-CoA. ATP + Acetyl-CoA + HCO3- <=> ADP + Orthophosphate + Malonyl-CoA (R00742, EC 6.4.1.2). Catalysed by acetyl-CoA carboxylase, biotin carboxylase subunit: accC (ACERHN_16495); acetyl-CoA carboxylase carboxyl transferase subunit beta: accD (ACERHN_11375); acetyl-CoA carboxylase biotin carboxyl carrier protein: accB (ACERHN_16500).
  Succinate <=> Succinyl-CoA. ATP + Succinate + CoA <=> ADP + Orthophosphate + Succinyl-CoA (R00405, EC 6.2.1.5). Catalysed by succinyl-CoA synthetase alpha subunit: sucD (ACERHN_04690); succinyl-CoA synthetase beta subunit: sucC (ACERHN_04665).
